One subsystem of GCA_013009555.1 (dienerlab/2026_strain_course), a genome-scale metabolic model of an organism or community that the file does not name: 77 reactions and 40 genes.

1. chitobiose N-acetylglucosaminohydrolase, EC 3.2.1.52
   H2O + Chitobiose -> 2 N-Acetyl-D-glucosamine  (cytosol)
   Genes: CP046176_1_1901 or CP046176_1_2269 or CP046176_1_2563 or CP046176_1_3156 or CP046176_1_3158 or CP046176_1_3325 or CP046176_1_3766 or CP046176_1_4610 or CP046176_1_865

2. Galactosylglycerol galactohydrolase, EC 3.2.1.22
   H2O + Galactosylglycerol -> Glycerol + Galactose  (cytosol)
   Genes: CP046176_1_211 or CP046176_1_3348 or CP046176_1_3847 or CP046176_1_3867 or CP046176_1_3982 or CP046176_1_3991 or CP046176_1_4506 or CP046176_1_504 or CP046176_1_965

3. 3-O-alpha-D-Galactosyl-1D-myo-inositol galactohydrolase, EC 3.2.1.22
   H2O + Galactinol -> Galactose + L-Inositol  (cytosol)
   Genes: CP046176_1_211 or CP046176_1_3348 or CP046176_1_3847 or CP046176_1_3867 or CP046176_1_3982 or CP046176_1_3991 or CP046176_1_4506 or CP046176_1_504 or CP046176_1_965

4. Epimelibiose galactohydrolase, EC 3.2.1.22
   H2O + Epimelibiose -> Galactose + D-Mannose  (cytosol)
   Genes: CP046176_1_211 or CP046176_1_3348 or CP046176_1_3847 or CP046176_1_3867 or CP046176_1_3982 or CP046176_1_3991 or CP046176_1_4506 or CP046176_1_504 or CP046176_1_965

5. glycosyl hydrolase family 35 protein, EC 3.2.1.23
   H2O + Lactose-6-phosphate -> Phosphate + LACT  (cytosol)
   Genes: CP046176_1_1524 or CP046176_1_1525 or CP046176_1_1746 or CP046176_1_185 or CP046176_1_1888 or CP046176_1_3154 or CP046176_1_3427 or CP046176_1_3552 or CP046176_1_3642 or CP046176_1_3722 or CP046176_1_3765 or CP046176_1_3833 or CP046176_1_4098 or CP046176_1_4295 or CP046176_1_4555 or CP046176_1_483 or CP046176_1_511 or CP046176_1_838

6. Lactose galactohydrolase, EC 3.2.1.108
   H2O + LACT -> D-Glucose + Galactose  (cytosol)
   Genes: CP046176_1_1524 or CP046176_1_1525 or CP046176_1_1746 or CP046176_1_185 or CP046176_1_3427 or CP046176_1_3552 or CP046176_1_3722 or CP046176_1_3765 or CP046176_1_3833 or CP046176_1_4295 or CP046176_1_4555 or CP046176_1_511 or CP046176_1_838

7. Lactose galactohydrolase, EC 3.2.1.108
   H2O + LACT -> Galactose + ALPHA-D-GLUCOSE  (cytosol)
   Genes: CP046176_1_1524 or CP046176_1_1525 or CP046176_1_1746 or CP046176_1_185 or CP046176_1_3427 or CP046176_1_3552 or CP046176_1_3722 or CP046176_1_3765 or CP046176_1_3833 or CP046176_1_4295 or CP046176_1_4555 or CP046176_1_511 or CP046176_1_838

8. Melibiitol galactohydrolase, EC 3.2.1.22
   H2O + Melibiitol -> Galactose + Sorbitol  (cytosol)
   Genes: CP046176_1_211 or CP046176_1_3348 or CP046176_1_3847 or CP046176_1_3867 or CP046176_1_3982 or CP046176_1_3991 or CP046176_1_4506 or CP046176_1_504 or CP046176_1_965

9. D-Galactosyl-D-galactosyl-D-glucosyl-N-acylsphingosine, EC 3.2.1.22
   H2O + D-Galactosyl-D-galactosyl-D-glucosyl-N-acylsphingosine -> Galactose + LacCer  (cytosol)
   Genes: CP046176_1_211 or CP046176_1_3348 or CP046176_1_3847 or CP046176_1_3867 or CP046176_1_3982 or CP046176_1_3991 or CP046176_1_4506 or CP046176_1_504 or CP046176_1_965

10. beta-D-Galactosyl-1,4-beta-D-glucosylceramide galactohydrolase, EC 3.2.1.23
   H2O + LacCer -> beta D-Galactose + Glucocerebroside  (cytosol)
   Genes: CP046176_1_1524 or CP046176_1_1525 or CP046176_1_1746 or CP046176_1_185 or CP046176_1_1888 or CP046176_1_3154 or CP046176_1_3427 or CP046176_1_3552 or CP046176_1_3642 or CP046176_1_3722 or CP046176_1_3765 or CP046176_1_3833 or CP046176_1_4098 or CP046176_1_4295 or CP046176_1_4555 or CP046176_1_483 or CP046176_1_511 or CP046176_1_838

11. beta-D-Galactosyl-1,4-beta-D-glucosylceramide galactohydrolase, EC 3.2.1.23
   H2O + LacCer -> Galactose + Glucocerebroside  (cytosol)
   Genes: CP046176_1_1524 or CP046176_1_1525 or CP046176_1_1746 or CP046176_1_185 or CP046176_1_1888 or CP046176_1_3154 or CP046176_1_3427 or CP046176_1_3552 or CP046176_1_3642 or CP046176_1_3722 or CP046176_1_3765 or CP046176_1_3833 or CP046176_1_4098 or CP046176_1_4295 or CP046176_1_4555 or CP046176_1_483 or CP046176_1_511 or CP046176_1_838

12. R06099, EC 3.2.1.23
   H2O + LacCer -> Glucocerebroside + alpha-D-Galactose  (cytosol)
   Genes: CP046176_1_1524 or CP046176_1_1525 or CP046176_1_1746 or CP046176_1_185 or CP046176_1_1888 or CP046176_1_3154 or CP046176_1_3427 or CP046176_1_3552 or CP046176_1_3642 or CP046176_1_3722 or CP046176_1_3765 or CP046176_1_3833 or CP046176_1_4098 or CP046176_1_4295 or CP046176_1_4555 or CP046176_1_483 or CP046176_1_511 or CP046176_1_838

13. a-galactosidase (stachyose), EC 3.2.1.22
   H2O + Stachyose -> Galactose + Melitose  (cytosol)
   Genes: CP046176_1_211 or CP046176_1_3348 or CP046176_1_3847 or CP046176_1_3867 or CP046176_1_3982 or CP046176_1_3991 or CP046176_1_4506 or CP046176_1_504 or CP046176_1_965

14. Raffinose galactohydrolase, EC 3.2.1.22
   H2O + Melitose -> Sucrose + Galactose  (cytosol)
   Genes: CP046176_1_211 or CP046176_1_3348 or CP046176_1_3847 or CP046176_1_3867 or CP046176_1_3982 or CP046176_1_3991 or CP046176_1_4506 or CP046176_1_504 or CP046176_1_965

15. Raffinose galactohydrolase, EC 3.2.1.22
   H2O + Melitose -> Sucrose + beta D-Galactose  (cytosol)
   Genes: CP046176_1_211 or CP046176_1_3348 or CP046176_1_3847 or CP046176_1_3867 or CP046176_1_3982 or CP046176_1_3991 or CP046176_1_4506 or CP046176_1_504 or CP046176_1_965

16. Raffinose galactohydrolase, EC 3.2.1.22
   H2O + Melitose -> Sucrose + alpha-D-Galactose  (cytosol)
   Genes: CP046176_1_211 or CP046176_1_3348 or CP046176_1_3847 or CP046176_1_3867 or CP046176_1_3982 or CP046176_1_3991 or CP046176_1_4506 or CP046176_1_504 or CP046176_1_965

17. Acylneuraminyl hydrolase, EC 3.2.1.18
   H2O + GM4 -> Neu5Ac + Cerebroside  (cytosol)
   Genes: CP046176_1_3163

18. alpha-galactosidase, putative / melibiase, putative / alpha-D-galactoside galactohydrolase, putative, EC 3.2.1.22
   H2O + Digalactosylceramide <-> Cerebroside + Galactose  (cytosol)
   Genes: CP046176_1_211 or CP046176_1_3348 or CP046176_1_3847 or CP046176_1_3867 or CP046176_1_3982 or CP046176_1_3991 or CP046176_1_4506 or CP046176_1_504 or CP046176_1_965

19. alpha-galactosidase, putative / melibiase, putative / alpha-D-galactoside galactohydrolase, putative, EC 3.2.1.22
   H2O + DGDG <-> Galactose + MGDG  (cytosol)
   Genes: CP046176_1_211 or CP046176_1_3348 or CP046176_1_3847 or CP046176_1_3867 or CP046176_1_3982 or CP046176_1_3991 or CP046176_1_4506 or CP046176_1_504 or CP046176_1_965

20. glycosyl hydrolase family 35 protein, EC 3.2.1.23
   H2O + GM1 <-> Galactose + GM2  (cytosol)
   Genes: CP046176_1_1524 or CP046176_1_1525 or CP046176_1_1746 or CP046176_1_185 or CP046176_1_1888 or CP046176_1_3154 or CP046176_1_3427 or CP046176_1_3552 or CP046176_1_3642 or CP046176_1_3722 or CP046176_1_3765 or CP046176_1_3833 or CP046176_1_4098 or CP046176_1_4295 or CP046176_1_4555 or CP046176_1_483 or CP046176_1_511 or CP046176_1_838

21. N-Acetyl-D-galactosaminyl-(N-acetylneuraminyl)-D-galactosyl-D- glucosylceramide N-acetylhexosaminohydrolase, EC 3.2.1.52
   H2O + GM2 -> N-Acetyl-D-chondrosamine + GM3  (cytosol)
   Genes: CP046176_1_1901 or CP046176_1_2269 or CP046176_1_2563 or CP046176_1_3156 or CP046176_1_3158 or CP046176_1_3325 or CP046176_1_3766 or CP046176_1_4610 or CP046176_1_865

22. rxn06394, EC 3.2.1.18
   H2O + GM3 -> Neu5Ac + LacCer  (cytosol)
   Genes: CP046176_1_3163

23. R03491, EC 3.2.1.18
   H2O + GM3 -> LacCer + 5-acetamido-3,5-dideoxy-D-glycero-alpha-D-galacto-non-2-ulopyranosonate  (cytosol)
   Genes: CP046176_1_3163

24. R03491, EC 3.2.1.18
   H2O + GM3 -> LacCer + 5-acetamido-3,5-dideoxy-D-glycero-beta-D-galacto-non-2-ulopyranosonate  (cytosol)
   Genes: CP046176_1_3163

25. rxn06752, EC 3.2.1.18
   H2O + GM2 -> Neu5Ac + GA2  (cytosol)
   Genes: CP046176_1_3163

26. beta-D-Galactosyl-1,4-beta-D-glucosylceramide N-acetylhexosaminohydrolase, EC 3.2.1.52
   H2O + GA2 -> LacCer + N-Acetyl-D-chondrosamine  (cytosol)
   Genes: CP046176_1_1901 or CP046176_1_2269 or CP046176_1_2563 or CP046176_1_3156 or CP046176_1_3158 or CP046176_1_3325 or CP046176_1_3766 or CP046176_1_4610 or CP046176_1_865

27. beta-D-Galactosyl-1,4-beta-D-glucosylceramide N-acetylhexosaminohydrolase, EC 3.2.1.52
   H2O + GA2 -> LacCer + N-Acetyl-beta-D-galactosamine  (cytosol)
   Genes: CP046176_1_1901 or CP046176_1_2269 or CP046176_1_2563 or CP046176_1_3156 or CP046176_1_3158 or CP046176_1_3325 or CP046176_1_3766 or CP046176_1_4610 or CP046176_1_865

28. N-Acetyl-D-galactosaminyl-(N-acetylneuraminyl)-D-galactosyl-D- glucosylceramide N-acetylhexosaminohydrolase, EC 3.2.1.52
   H2O + GM2 -> GM3 + N-Acetyl-beta-D-galactosamine  (cytosol)
   Genes: CP046176_1_1901 or CP046176_1_2269 or CP046176_1_2563 or CP046176_1_3156 or CP046176_1_3158 or CP046176_1_3325 or CP046176_1_3766 or CP046176_1_4610 or CP046176_1_865

29. R04634, EC 3.2.1.18
   H2O + GM2 -> GA2 + 5-acetamido-3,5-dideoxy-D-glycero-alpha-D-galacto-non-2-ulopyranosonate  (cytosol)
   Genes: CP046176_1_3163

30. R04634, EC 3.2.1.18
   H2O + GM2 -> GA2 + 5-acetamido-3,5-dideoxy-D-glycero-beta-D-galacto-non-2-ulopyranosonate  (cytosol)
   Genes: CP046176_1_3163

31. Trihexosylceramide N-acetylhexosaminohydrolase, EC 3.2.1.52
   H2O + Globoside -> N-Acetyl-D-chondrosamine + Trihexosylceramide  (cytosol)
   Genes: CP046176_1_1901 or CP046176_1_2269 or CP046176_1_2563 or CP046176_1_3156 or CP046176_1_3158 or CP046176_1_3325 or CP046176_1_3766 or CP046176_1_4610 or CP046176_1_865

32. peptide-D-galactosyl-N-acetyl-alpha-D-galactosaminyl-L-serine D-galactosyl-N-acetyl-galactosaminohydrolase, EC 3.2.1.97
   H2O + D-Galactosyl-3-(N-acetyl-beta-D-galactosaminyl)-L-serine -> L-Serine + D-Galactosyl-3-N-acetyl-beta-D-galactosamine  (cytosol)

33. 3-Ketolactose galactohydrolase, EC 3.2.1.23
   H2O + 3-Ketolactose -> beta-D-Glucose + 3-Keto-beta-D-galactose  (cytosol)
   Genes: CP046176_1_1524 or CP046176_1_1525 or CP046176_1_1746 or CP046176_1_185 or CP046176_1_1888 or CP046176_1_3154 or CP046176_1_3427 or CP046176_1_3552 or CP046176_1_3642 or CP046176_1_3722 or CP046176_1_3765 or CP046176_1_3833 or CP046176_1_4098 or CP046176_1_4295 or CP046176_1_4555 or CP046176_1_483 or CP046176_1_511 or CP046176_1_838

34. Gal-beta1->3GalNAc-beta1->4Gal-beta1->4Glc-beta1->1'Cer galactohydrolase, EC 3.2.1.23
   H2O + GA1 -> Galactose + GA2  (cytosol)
   Genes: CP046176_1_1524 or CP046176_1_1525 or CP046176_1_1746 or CP046176_1_185 or CP046176_1_1888 or CP046176_1_3154 or CP046176_1_3427 or CP046176_1_3552 or CP046176_1_3642 or CP046176_1_3722 or CP046176_1_3765 or CP046176_1_3833 or CP046176_1_4098 or CP046176_1_4295 or CP046176_1_4555 or CP046176_1_483 or CP046176_1_511 or CP046176_1_838

35. Acylneuraminyl hydrolase, EC 3.2.1.18
   H2O + GQ1 -> Neu5Ac + GT1b  (cytosol)
   Genes: CP046176_1_3163

36. rxn03467, EC 3.2.1.18
   H2O + GT1b -> Neu5Ac + GD1b  (cytosol)
   Genes: CP046176_1_3163

37. R05117, EC 3.2.1.18
   H2O + GT1b -> GD1b + 5-acetamido-3,5-dideoxy-D-glycero-alpha-D-galacto-non-2-ulopyranosonate  (cytosol)
   Genes: CP046176_1_3163

38. R05117, EC 3.2.1.18
   H2O + GT1b -> GD1b + 5-acetamido-3,5-dideoxy-D-glycero-beta-D-galacto-non-2-ulopyranosonate  (cytosol)
   Genes: CP046176_1_3163

39. rxn03838, EC 3.2.1.22
   H2O + Manninotriose -> Galactose + Melibiose  (cytosol)
   Genes: CP046176_1_211 or CP046176_1_3348 or CP046176_1_3847 or CP046176_1_3867 or CP046176_1_3982 or CP046176_1_3991 or CP046176_1_4506 or CP046176_1_504 or CP046176_1_965

40. melibiose galactohydrolase, EC 3.2.1.22
   H2O + Melibiose -> D-Glucose + Galactose  (cytosol)
   Genes: CP046176_1_211 or CP046176_1_3348 or CP046176_1_3847 or CP046176_1_3867 or CP046176_1_3982 or CP046176_1_3991 or CP046176_1_4506 or CP046176_1_504 or CP046176_1_965

41. alpha-D-galactosidase, EC 3.2.1.22
   H2O + Melibiose -> beta-D-Glucose + alpha-D-Galactose  (cytosol)
   Genes: CP046176_1_211 or CP046176_1_3348 or CP046176_1_3847 or CP046176_1_3867 or CP046176_1_3982 or CP046176_1_3991 or CP046176_1_4506 or CP046176_1_504 or CP046176_1_965

42. melibiose galactohydrolase, EC 3.2.1.22
   H2O + Melibiose -> ALPHA-D-GLUCOSE + alpha-D-Galactose  (cytosol)
   Genes: CP046176_1_211 or CP046176_1_3348 or CP046176_1_3847 or CP046176_1_3867 or CP046176_1_3982 or CP046176_1_3991 or CP046176_1_4506 or CP046176_1_504 or CP046176_1_965

43. rxn06760, EC 3.2.1.18
   H2O + GD1a -> Neu5Ac + GM1  (cytosol)
   Genes: CP046176_1_3163

44. D-Galactosyl-N-acetyl-D-galactosaminyl-(N-acetylneuraminyl)-D- galactosyl-D-glucosylceramide galactohydrolase, EC 3.2.1.23
   H2O + GM1 -> Galactose + GM2  (cytosol)
   Genes: CP046176_1_1524 or CP046176_1_1525 or CP046176_1_1746 or CP046176_1_185 or CP046176_1_1888 or CP046176_1_3154 or CP046176_1_3427 or CP046176_1_3552 or CP046176_1_3642 or CP046176_1_3722 or CP046176_1_3765 or CP046176_1_3833 or CP046176_1_4098 or CP046176_1_4295 or CP046176_1_4555 or CP046176_1_483 or CP046176_1_511 or CP046176_1_838

45. D-Galactosyl-N-acetyl-D-galactosaminyl-(N-acetylneuraminyl)-D- galactosyl-D-glucosylceramide galactohydrolase, EC 3.2.1.23
   H2O + GM1 -> beta D-Galactose + GM2  (cytosol)
   Genes: CP046176_1_1524 or CP046176_1_1525 or CP046176_1_1746 or CP046176_1_185 or CP046176_1_1888 or CP046176_1_3154 or CP046176_1_3427 or CP046176_1_3552 or CP046176_1_3642 or CP046176_1_3722 or CP046176_1_3765 or CP046176_1_3833 or CP046176_1_4098 or CP046176_1_4295 or CP046176_1_4555 or CP046176_1_483 or CP046176_1_511 or CP046176_1_838

46. D-Galactosyl-N-acetyl-D-galactosaminyl-(N-acetylneuraminyl)-D- galactosyl-D-glucosylceramide galactohydrolase, EC 3.2.1.23
   H2O + GM1 -> GM2 + alpha-D-Galactose  (cytosol)
   Genes: CP046176_1_1524 or CP046176_1_1525 or CP046176_1_1746 or CP046176_1_185 or CP046176_1_1888 or CP046176_1_3154 or CP046176_1_3427 or CP046176_1_3552 or CP046176_1_3642 or CP046176_1_3722 or CP046176_1_3765 or CP046176_1_3833 or CP046176_1_4098 or CP046176_1_4295 or CP046176_1_4555 or CP046176_1_483 or CP046176_1_511 or CP046176_1_838

47. Digalactosylceramide galactohydrolase, EC 3.2.1.22
   H2O + Digalactosylceramide -> Galactose + Cerebroside  (cytosol)
   Genes: CP046176_1_211 or CP046176_1_3348 or CP046176_1_3847 or CP046176_1_3867 or CP046176_1_3982 or CP046176_1_3991 or CP046176_1_4506 or CP046176_1_504 or CP046176_1_965

48. Digalactosyl-diacylglycerol galactohydrolase, EC 3.2.1.22
   H2O + DGDG -> Galactose + MGDG  (cytosol)
   Genes: CP046176_1_211 or CP046176_1_3348 or CP046176_1_3847 or CP046176_1_3867 or CP046176_1_3982 or CP046176_1_3991 or CP046176_1_4506 or CP046176_1_504 or CP046176_1_965

49. chitobiose N-acetylglucosaminohydrolase, EC 3.2.1.52
   H2O + Chitobiose -> 2 N-Acetyl-beta-D-glucosamine  (cytosol)
   Genes: CP046176_1_1901 or CP046176_1_2269 or CP046176_1_2563 or CP046176_1_3156 or CP046176_1_3158 or CP046176_1_3325 or CP046176_1_3766 or CP046176_1_4610 or CP046176_1_865

50. Galactosylglycerol galactohydrolase, EC 3.2.1.22
   H2O + Galactosylglycerol -> Glycerol + beta D-Galactose  (cytosol)
   Genes: CP046176_1_211 or CP046176_1_3348 or CP046176_1_3847 or CP046176_1_3867 or CP046176_1_3982 or CP046176_1_3991 or CP046176_1_4506 or CP046176_1_504 or CP046176_1_965

51. Galactosylglycerol galactohydrolase, EC 3.2.1.22
   H2O + Galactosylglycerol -> Glycerol + alpha-D-Galactose  (cytosol)
   Genes: CP046176_1_211 or CP046176_1_3348 or CP046176_1_3847 or CP046176_1_3867 or CP046176_1_3982 or CP046176_1_3991 or CP046176_1_4506 or CP046176_1_504 or CP046176_1_965

52. 1-alpha-D-Galactosyl-myo-inositol galactohydrolase, EC 3.2.1.22
   H2O + Galactinol -> L-Inositol + beta D-Galactose  (cytosol)
   Genes: CP046176_1_211 or CP046176_1_3348 or CP046176_1_3847 or CP046176_1_3867 or CP046176_1_3982 or CP046176_1_3991 or CP046176_1_4506 or CP046176_1_504 or CP046176_1_965

53. 1-alpha-D-Galactosyl-myo-inositol galactohydrolase, EC 3.2.1.22
   H2O + Galactinol -> L-Inositol + alpha-D-Galactose  (cytosol)
   Genes: CP046176_1_211 or CP046176_1_3348 or CP046176_1_3847 or CP046176_1_3867 or CP046176_1_3982 or CP046176_1_3991 or CP046176_1_4506 or CP046176_1_504 or CP046176_1_965

54. Epimelibiose galactohydrolase, EC 3.2.1.22
   H2O + Epimelibiose -> alpha-D-Galactose + ALPHA-D-MANNOSE  (cytosol)
   Genes: CP046176_1_211 or CP046176_1_3348 or CP046176_1_3847 or CP046176_1_3867 or CP046176_1_3982 or CP046176_1_3991 or CP046176_1_4506 or CP046176_1_504 or CP046176_1_965

55. Melibiitol galactohydrolase, EC 3.2.1.22
   H2O + Melibiitol -> Sorbitol + beta D-Galactose  (cytosol)
   Genes: CP046176_1_211 or CP046176_1_3348 or CP046176_1_3847 or CP046176_1_3867 or CP046176_1_3982 or CP046176_1_3991 or CP046176_1_4506 or CP046176_1_504 or CP046176_1_965

56. Melibiitol galactohydrolase, EC 3.2.1.22
   H2O + Melibiitol -> Sorbitol + alpha-D-Galactose  (cytosol)
   Genes: CP046176_1_211 or CP046176_1_3348 or CP046176_1_3847 or CP046176_1_3867 or CP046176_1_3982 or CP046176_1_3991 or CP046176_1_4506 or CP046176_1_504 or CP046176_1_965

57. R03634, EC 3.2.1.22
   H2O + Stachyose -> Melitose + beta D-Galactose  (cytosol)
   Genes: CP046176_1_211 or CP046176_1_3348 or CP046176_1_3847 or CP046176_1_3867 or CP046176_1_3982 or CP046176_1_3991 or CP046176_1_4506 or CP046176_1_504 or CP046176_1_965

58. R03634, EC 3.2.1.22
   H2O + Stachyose -> Melitose + alpha-D-Galactose  (cytosol)
   Genes: CP046176_1_211 or CP046176_1_3348 or CP046176_1_3847 or CP046176_1_3867 or CP046176_1_3982 or CP046176_1_3991 or CP046176_1_4506 or CP046176_1_504 or CP046176_1_965

59. Acylneuraminyl hydrolase, EC 3.2.1.18
   H2O + GM4 -> Cerebroside + 5-acetamido-3,5-dideoxy-D-glycero-alpha-D-galacto-non-2-ulopyranosonate  (cytosol)
   Genes: CP046176_1_3163

60. Acylneuraminyl hydrolase, EC 3.2.1.18
   H2O + GM4 -> Cerebroside + 5-acetamido-3,5-dideoxy-D-glycero-beta-D-galacto-non-2-ulopyranosonate  (cytosol)
   Genes: CP046176_1_3163

61. Digalactosylceramide galactohydrolase, EC 3.2.1.22
   H2O + Digalactosylceramide -> beta D-Galactose + Cerebroside  (cytosol)
   Genes: CP046176_1_211 or CP046176_1_3348 or CP046176_1_3847 or CP046176_1_3867 or CP046176_1_3982 or CP046176_1_3991 or CP046176_1_4506 or CP046176_1_504 or CP046176_1_965

62. Digalactosylceramide galactohydrolase, EC 3.2.1.22
   H2O + Digalactosylceramide -> Cerebroside + alpha-D-Galactose  (cytosol)
   Genes: CP046176_1_211 or CP046176_1_3348 or CP046176_1_3847 or CP046176_1_3867 or CP046176_1_3982 or CP046176_1_3991 or CP046176_1_4506 or CP046176_1_504 or CP046176_1_965

63. Trihexosylceramide N-acetylhexosaminohydrolase, EC 3.2.1.52
   H2O + Globoside -> Trihexosylceramide + N-Acetyl-beta-D-galactosamine  (cytosol)
   Genes: CP046176_1_1901 or CP046176_1_2269 or CP046176_1_2563 or CP046176_1_3156 or CP046176_1_3158 or CP046176_1_3325 or CP046176_1_3766 or CP046176_1_4610 or CP046176_1_865

64. Digalactosyl-diacylglycerol galactohydrolase, EC 3.2.1.22
   H2O + 2,3-Di-O-acyl-1-O-(6-O-alpha-D-galactosyl-beta-D-galactosyl)-D- glycerol -> beta D-Galactose + MGDG  (cytosol)
   Genes: CP046176_1_211 or CP046176_1_3348 or CP046176_1_3847 or CP046176_1_3867 or CP046176_1_3982 or CP046176_1_3991 or CP046176_1_4506 or CP046176_1_504 or CP046176_1_965

65. Digalactosyl-diacylglycerol galactohydrolase, EC 3.2.1.22
   H2O + 2,3-Di-O-acyl-1-O-(6-O-alpha-D-galactosyl-beta-D-galactosyl)-D- glycerol -> MGDG + alpha-D-Galactose  (cytosol)
   Genes: CP046176_1_211 or CP046176_1_3348 or CP046176_1_3847 or CP046176_1_3867 or CP046176_1_3982 or CP046176_1_3991 or CP046176_1_4506 or CP046176_1_504 or CP046176_1_965

66. R04650, EC 3.2.1.18
   H2O + GD1a -> GM1 + 5-acetamido-3,5-dideoxy-D-glycero-alpha-D-galacto-non-2-ulopyranosonate  (cytosol)
   Genes: CP046176_1_3163

67. R04650, EC 3.2.1.18
   H2O + GD1a -> GM1 + 5-acetamido-3,5-dideoxy-D-glycero-beta-D-galacto-non-2-ulopyranosonate  (cytosol)
   Genes: CP046176_1_3163

68. Gal-beta1->3GalNAc-beta1->4Gal-beta1->4Glc-beta1->1'Cer galactohydrolase, EC 3.2.1.23
   H2O + GA1 -> beta D-Galactose + GA2  (cytosol)
   Genes: CP046176_1_1524 or CP046176_1_1525 or CP046176_1_1746 or CP046176_1_185 or CP046176_1_1888 or CP046176_1_3154 or CP046176_1_3427 or CP046176_1_3552 or CP046176_1_3642 or CP046176_1_3722 or CP046176_1_3765 or CP046176_1_3833 or CP046176_1_4098 or CP046176_1_4295 or CP046176_1_4555 or CP046176_1_483 or CP046176_1_511 or CP046176_1_838

69. Gal-beta1->3GalNAc-beta1->4Gal-beta1->4Glc-beta1->1'Cer galactohydrolase, EC 3.2.1.23
   H2O + GA1 -> GA2 + alpha-D-Galactose  (cytosol)
   Genes: CP046176_1_1524 or CP046176_1_1525 or CP046176_1_1746 or CP046176_1_185 or CP046176_1_1888 or CP046176_1_3154 or CP046176_1_3427 or CP046176_1_3552 or CP046176_1_3642 or CP046176_1_3722 or CP046176_1_3765 or CP046176_1_3833 or CP046176_1_4098 or CP046176_1_4295 or CP046176_1_4555 or CP046176_1_483 or CP046176_1_511 or CP046176_1_838

70. Acylneuraminyl hydrolase, EC 3.2.1.18
   H2O + GQ1 -> GT1b + 5-acetamido-3,5-dideoxy-D-glycero-alpha-D-galacto-non-2-ulopyranosonate  (cytosol)
   Genes: CP046176_1_3163

71. Acylneuraminyl hydrolase, EC 3.2.1.18
   H2O + GQ1 -> GT1b + 5-acetamido-3,5-dideoxy-D-glycero-beta-D-galacto-non-2-ulopyranosonate  (cytosol)
   Genes: CP046176_1_3163

72. R05549, EC 3.2.1.22
   H2O + Manninotriose -> Melibiose + alpha-D-Galactose  (cytosol)
   Genes: CP046176_1_211 or CP046176_1_3348 or CP046176_1_3847 or CP046176_1_3867 or CP046176_1_3982 or CP046176_1_3991 or CP046176_1_4506 or CP046176_1_504 or CP046176_1_965

73. N-acetylglucosaminidase, extracellular, EC 3.2.1.49
   H2O + N-Acetyl-beta-D-glucosaminyl-1,6-(N-acetyl-beta-D-glucosaminyl-1,3)- N-acetyl-D-galactosaminyl-R -> N-Acetyl-D-glucosamine + N-Acetyl-beta-D-glucosaminyl-1,3-N-acetyl-D-galactosaminyl-R  (extracellular space)
   Genes: CP046176_1_3597 or CP046176_1_3837 or CP046176_1_773

74. N-acetylglucosaminidase, extracellular, EC 3.2.1.49
   H2O + N-Acetyl-beta-D-glucosaminyl-1,3-N-acetyl-D-galactosaminyl-R -> N-Acetyl-D-glucosamine + -[GalNAc(alpha1->O)]Ser-  (extracellular space)
   Genes: CP046176_1_3597 or CP046176_1_3837 or CP046176_1_773

75. N-acetylglucosaminidase, extracellular, EC 3.2.1.49
   H2O + -[GalNAc(alpha1->O)]Ser- -> N-Acetyl-D-chondrosamine + Protein-Linked Serine Or Threonine Residue (O-Glycosylation Site)-e0  (extracellular space)
   Genes: CP046176_1_3597 or CP046176_1_3837 or CP046176_1_773

76. 3’-Sialyllactose hydrolase, EC 3.2.1.18
   H2O + 3'-sialyllactose-c0 -> LACT + Neu5Ac  (cytosol)
   Genes: CP046176_1_3163

77. 6’-Sialyllactose hydrolase, EC 3.2.1.18
   H2O + 6'-sialyllactose-c0 -> LACT + Neu5Ac  (cytosol)
   Genes: CP046176_1_3163

Subsystem: MUC-GLYCAN DEG